Generated by homology with MetaCyc database (JunGeng/Microbiota-D3): UMP biosynthesis III
Organism: Lachnospiraceae bacterium 1 4 56FAA
5 reactions and 7 genes.

reaction | equation | compartment | EC | gene rule | PMID
dihydroorotase;dihydrooratase | (S)-dihydroorotate + H2O <-> N-carbamoyl-L-aspartate + H+ | system | 3.5.2.3 | WP_009268255.1 | -
aspartate carbamoyltransferase;aspartate transcarbamylase | carbamoyl phosphate + L-aspartate <-> N-carbamoyl-L-aspartate + H+ + phosphate | system | 2.1.3.2 | WP_009268255.1 | -
carbamoyl phosphate synthase;carbamoyl-phosphate synthetase;carbamoyl phosphate synthetase;glutamine-dependent carbamoyl-phosphate synthase;carbamoyl-phosphate synthase (glutamine-hydrolysing) | 2 ATP + L-glutamine + hydrogencarbonate + H2O -> 2 ADP + carbamoyl phosphate + L-glutamate + 2 H+ + phosphate | system | 6.3.5.5 | WP_009266217.1 or WP_009268255.1 or WP_009268632.1 | -
dihydroorotate dehydrogenase | (S)-dihydroorotate + NAD+ -> NADH + orotate + H+ | system | 1.3.1.14 | WP_009266201.1 or WP_009267124.1 or WP_009267125.1 | -
orotate phosphoribosyltransferase | orotidine 5'-phosphate + diphosphate <-> orotate + 5-phospho-alpha-D-ribose 1-diphosphate | system | 2.4.2.10 | WP_009267108.1 | -

Genes: WP_009268255.1, WP_009266217.1, WP_009268632.1, WP_009266201.1, WP_009267124.1, WP_009267125.1, WP_009267108.1